A KEGG organism pathway
Organism: Burkholderia pseudomallei K96243 (Prokaryotes > Bacteria > Betaproteobacteria > Burkholderia)
The steps and any description are KEGG's general ones. This genome's genes are matched to them by orthology.

## Reaction sequence 1
(1) D-Glucose 1-phosphate => dTDP-glucose. dTTP + D-Glucose 1-phosphate <=> Diphosphate + dTDP-glucose (R02328, EC 2.7.7.24). Catalysed by glucose-1-phosphate thymidylyltransferase: rmlA (BPSL2685).
(2) dTDP-glucose => dTDP-4-oxo-6-deoxy-D-glucose. dTDP-glucose <=> dTDP-4-oxo-6-deoxy-D-glucose + H2O (R06513, EC 4.2.1.46). Catalysed by dTDP-glucose 4,6-dehydratase: rmlB (BPSL2686).
(3) dTDP-4-oxo-6-deoxy-D-glucose <=> dTDP-4-dehydro-beta-L-rhamnose (R06514, EC 5.1.3.13). Catalysed by dTDP-4-dehydrorhamnose 3,5-epimerase: rmlC (BPSL2684).
(4) dTDP-4-dehydro-beta-L-rhamnose => dTDP-L-rhamnose. dTDP-L-rhamnose + NADP+ <=> dTDP-4-dehydro-beta-L-rhamnose + NADPH + H+ (R02777, EC 1.1.1.133). Catalysed by dTDP-4-dehydrorhamnose reductase: rmlD (BPSL2683).

## Further reactions
  dTDP-6-deoxy-beta-L-talose <=> dTDP-L-rhamnose (R10279, EC 5.1.3.25). Catalysed by dTDP-L-rhamnose 4-epimerase: wbiB (BPSL2679).

This pathway is Polyketide sugar unit biosynthesis - Burkholderia pseudomallei K96243.
KEGG pathway bps00523
Class: Metabolism > Metabolism of terpenoids and polyketides

## Modules complete in this genome
  dTDP-L-Rha biosynthesis, Glc-1P => dTDP-L-Rha (M00793)
